One subsystem of Model Exported from COBRA Toolbox (hongzhonglu/yeast_GEM_multi_omics_analysis), a genome-scale metabolic model of Saccharomyces cerevisiae S288C: 4 reactions and 5 genes.

1. (R,R)-butanediol dehydrogenase
   (R,R)-2,3-butanediol + NAD ⇌ (R)-acetoin + H+ + NADH  (cytoplasm)
   Genes: BDH1

2. acetaldehyde condensation
   2 acetaldehyde → (R)-acetoin  (cytoplasm)
   Genes: PDC6 or PDC1 or PDC5

3. Acetoacetate:CoA ligase (AMP-forming)
   ATP + coenzyme A + acetoacetate → acetoacetyl-CoA + AMP + diphosphate  (cytoplasm)

4. meso-2,3-butanediol dehydrogenase
   NAD + meso-2,3-butanediol ⇌ H+ + NADH + acetoin  (cytoplasm)
   Genes: BDH2 or BDH1
   Note: New rxns from databases curation (PR #304)

Genes: BDH1, PDC6, PDC1, PDC5, BDH2

Subsystem: Butanoate metabolism